Transport, extracellular in Homo sapiens (part 1 of 9)
Subsystem of iPSC_DA (opencobra/cobratoolbox), a genome-scale metabolic model of Homo sapiens. It holds 1398 reactions and 259 genes.

reaction | equation | compartment | EC | gene rule | PMID
34DHPHEt: 3, 4-Dihydroxy-L-Phenylalanine Transport | L-Dopa [extracellular space] <=> L-Dopa [cytosol] | several | - | SLC16A10 | -
4HDEBRISOQUINEte: Transport of Xenobiotic | 4-Hydroxy Debrisoquine [extracellular space] <=> 4-Hydroxy Debrisoquine [cytosol] | several | - | - | -
4MPTNLte: 4-Methylpentanal Transport | 4-Methylpentanal [cytosol] <=> 4-Methylpentanal [extracellular space] | several | - | - | -
5ADTSTSTERONEGLCte: Glucuronidated Compound Transport | H2O [cytosol] + ATP [cytosol] + 5Alpha-Dihydrotestosterone Glucuronide [cytosol] => H+ [cytosol] + ADP [cytosol] + Orthophosphate [cytosol] + 5Alpha-Dihydrotestosterone Glucuronide [extracellular space] | several | - | ABCC1 | -
5ADTSTSTERONEte: 5 Alpha Dihydrotesterone Transport | 17Beta-Hydroxy-5Alpha-Androstan-3-One [extracellular space] <=> 17Beta-Hydroxy-5Alpha-Androstan-3-One [cytosol] | several | - | - | -
5FTHFt2: 5-Formyltetrahydrofolate Transport via Anion Exchange | H2O [cytosol] + 5-Formyltetrahydrofolate [extracellular space] <=> H2O [extracellular space] + 5-Formyltetrahydrofolate [cytosol] | several | - | (SLC19A1) or (SLC19A1) | -
5HTRPVESSEC: 5-Hydroxy-L-Tryptophan Secretion via Secretory Vesicle (ATP Driven) | H2O [cytosol] + ATP [cytosol] + 5-Hydroxy-L-Tryptophan [cytosol] => H+ [cytosol] + ADP [cytosol] + Orthophosphate [cytosol] + 5-Hydroxy-L-Tryptophan [extracellular space] | several | - | (SLC18A1) or (SLC18A2) | -
ACETONEt2: Acetone Transport via Proton Symport | H+ [extracellular space] + Acetone [extracellular space] <=> H+ [cytosol] + Acetone [cytosol] | several | - | (SLC16A1) or (SLC16A3) or (SLC16A7) | -
ADEt: Adenine Reversible Transport, Cytosol | Adenine [extracellular space] <=> Adenine [cytosol] | several | - | SLC29A2 | -
ADNt: Adenosine Faciliated Transport in Cytosol | Adenosine [extracellular space] <=> Adenosine [cytosol] | several | - | (SLC29A2) or (SLC29A1) | -
ADNCNT3tc: Adenosine Transport Cnt3 | H+ [extracellular space] + Adenosine [extracellular space] <=> H+ [cytosol] + Adenosine [cytosol] | several | - | SLC28A3 or SLC29A4 | -
AHANDROSTANGLCte: Glucuronidated Compound Transport | H2O [cytosol] + ATP [cytosol] + 3Alpha-Hydroxy-5Beta-Androstan-17-One 3-Glucosiduronic Acid [cytosol] => H+ [cytosol] + ADP [cytosol] + Orthophosphate [cytosol] + 3Alpha-Hydroxy-5Beta-Androstan-17-One 3-Glucosiduronic Acid [extracellular space] | several | - | ABCC1 | -
ANDRSTRNGLCte: Glucuronidated Compound Transport | H2O [cytosol] + ATP [cytosol] + Androsterone 3-Glucosiduronic Acid [cytosol] => H+ [cytosol] + ADP [cytosol] + Orthophosphate [cytosol] + Androsterone 3-Glucosiduronic Acid [extracellular space] | several | - | ABCC1 | -
ANDRSTRNte: Androsterone Transport | Androsterone [extracellular space] <=> Androsterone [cytosol] | several | - | - | -
ASCBt: L-Ascorbate Transport via Facilitated Diffusion | L-Ascorbate [extracellular space] <=> L-Ascorbate [cytosol] | several | - | - | -
ASCBt4: L-Ascorbate Transport via Proton Symport | Sodium [extracellular space] + L-Ascorbate [extracellular space] <=> Sodium [cytosol] + L-Ascorbate [cytosol] | several | - | (SLC23A2) or (SLC23A1) or (SLC23A2) or (SLC23A1) | -
BTNt2: Biotin Reversible Transport via Proton Symport | H+ [extracellular space] + Biotin [extracellular space] <=> H+ [cytosol] + Biotin [cytosol] | several | - | SLC16A1 | -
BTNt3i: Biotin Transport via Sodium Symport | H2O [cytosol] + ATP [cytosol] + Sodium [extracellular space] + Biotin [extracellular space] => H+ [cytosol] + ADP [cytosol] + Orthophosphate [cytosol] + Sodium [cytosol] + Biotin [cytosol] | several | - | SLC5A6 | -
CHOLt4: Choline, Sodium Symport | Sodium [extracellular space] + Choline [extracellular space] <=> Sodium [cytosol] + Choline [cytosol] | several | - | SLC5A7 | -
CHOLtu: Choline Uniport | Choline [extracellular space] <=> Choline [cytosol] | several | - | (SLC22A2) or (SLC22A5) or (SLC22A2) | -
CITt4_2: Citrate Transport via Sodium Symport | 2 Sodium [extracellular space] + Citrate [extracellular space] <=> 2 Sodium [cytosol] + Citrate [cytosol] | several | - | SLC13A2 | -
r1088: Active Transport | H+ [extracellular space] + Citrate [extracellular space] <=> H+ [cytosol] + Citrate [cytosol] | several | - | - | -
CITt4_4: Citrate Transport via Sodium Symport | 4 Sodium [extracellular space] + Citrate [extracellular space] <=> 4 Sodium [cytosol] + Citrate [cytosol] | several | - | SLC13A5 | -
COt: Transporter of Carbon Monoxide via Diffusion | Carbon Monoxide [cytosol] <=> Carbon Monoxide [extracellular space] | several | - | - | -
CSNt: Cytosine Transport via Faciliated Diffusion | Cytosine [extracellular space] <=> Cytosine [cytosol] | several | - | SLC29A2 | -
CSPG_Bt: Chondroitin Sulfate B Transport, Golgi to Extracellular | Chondroitin Sulfate B / Dermatan Sulfate (Idoa2S-GalNac4S) Proteoglycan [Golgi apparatus] => Chondroitin Sulfate B / Dermatan Sulfate (Idoa2S-GalNac4S) Proteoglycan [extracellular space] | several | - | - | -
CSPG_Dt: Chondroitin Sulfate D Transport, Golgi to Extracellular | Chondroitin Sulfate D (GlcNac6S-Glca2S) Proteoglycan [Golgi apparatus] => Chondroitin Sulfate D (GlcNac6S-Glca2S) Proteoglycan [extracellular space] | several | - | - | -
CYTDt: Cytidine Faciliated Transport in Cytosol | Cytidine [extracellular space] <=> Cytidine [cytosol] | several | - | (SLC29A2) or (SLC29A1) | -
DADNt4: Deoxyadenosine Transport via Diffusion | 2-Deoxyadenosine [extracellular space] <=> 2-Deoxyadenosine [cytosol] | several | - | SLC29A2 | -
DAGt: Diacylglycerol Transport | Diglyceride [extracellular space] <=> Diglyceride [cytosol] | several | - | - | -
DALAt2r: D-Alanine Transport via Proton Symport | H+ [extracellular space] + D-Alanine [extracellular space] <=> H+ [cytosol] + D-Alanine [cytosol] | several | - | SLC36A1 | -
ALADGLNexR: L-Alanine/Glutamine Reversible Antiport | D-Alanine [extracellular space] + L-Glutamine [cytosol] <=> D-Alanine [cytosol] + L-Glutamine [extracellular space] | several | - | (SLC7A10) and (SLC3A2) | -
ALADGLYexR: D-Alanine/Glycine Reversible Antiport | D-Alanine [extracellular space] + Glycine [cytosol] <=> D-Alanine [cytosol] + Glycine [extracellular space] | several | - | (SLC7A10) and (SLC3A2) | -
ALAGLYexR: L-Alanine/Glycine Reversible Antiport | L-Alanine [extracellular space] + Glycine [cytosol] <=> L-Alanine [cytosol] + Glycine [extracellular space] | several | - | (SLC7A10) and (SLC3A2) | -
ALAGLNexR: L-Alanine/Glutamine Reversible Antiport | L-Alanine [extracellular space] + L-Glutamine [cytosol] <=> L-Alanine [cytosol] + L-Glutamine [extracellular space] | several | - | (SLC3A2) and (SLC7A10) | -
ALAtN1: Alanine Transport (Na, H Coupled) | H+ [cytosol] + 2 Sodium [extracellular space] + L-Alanine [extracellular space] <=> H+ [extracellular space] + 2 Sodium [cytosol] + L-Alanine [cytosol] | several | - | (SLC38A5) or (SLC38A3) | -
ASNALANaEx: L-Alanine/L-Asparagine Na-Dependent Exchange (Asn-L In) | Sodium [extracellular space] + L-Alanine [cytosol] + L-Asparagine [extracellular space] => Sodium [cytosol] + L-Alanine [extracellular space] + L-Asparagine [cytosol] | several | - | SLC1A5 | -
ALAASNNaEx: L-Alanine/L-Asparagine Na-Dependent Exchange (Ala-L In) | Sodium [extracellular space] + L-Alanine [extracellular space] + L-Asparagine [cytosol] => Sodium [cytosol] + L-Alanine [cytosol] + L-Asparagine [extracellular space] | several | - | SLC1A5 | -
CYSALANaEx: L-Alanine/L-Cysteine Na-Dependent Exchange (Cys-L In) | Sodium [extracellular space] + L-Alanine [cytosol] + L-Cysteine [extracellular space] => Sodium [cytosol] + L-Alanine [extracellular space] + L-Cysteine [cytosol] | several | - | (SLC1A4) or (SLC1A5) | -
ALACYSNaEx: L-Alanine/L-Cysteine Na-Dependent Exchange (Ala-L In) | Sodium [extracellular space] + L-Alanine [extracellular space] + L-Cysteine [cytosol] => Sodium [cytosol] + L-Alanine [cytosol] + L-Cysteine [extracellular space] | several | - | (SLC1A4) or (SLC1A5) | -
GLNALANaEx: L-Alanine/L-Glutamine Na-Dependent Exchange (Gln-L In) | Sodium [extracellular space] + L-Alanine [cytosol] + L-Glutamine [extracellular space] => Sodium [cytosol] + L-Alanine [extracellular space] + L-Glutamine [cytosol] | several | - | SLC1A5 | -
ALAGLNNaEx: L-Alanine/L-Glutamine Na-Dependent Exchange (Ala-L In) | Sodium [extracellular space] + L-Alanine [extracellular space] + L-Glutamine [cytosol] => Sodium [cytosol] + L-Alanine [cytosol] + L-Glutamine [extracellular space] | several | - | SLC1A5 | -
SERALANaEx: L-Alanine/L-Serine Na-Dependent Exchange (Ser-L In) | Sodium [extracellular space] + L-Alanine [cytosol] + L-Serine [extracellular space] => Sodium [cytosol] + L-Alanine [extracellular space] + L-Serine [cytosol] | several | - | (SLC1A4) or (SLC1A5) | -
ALASERNaEx: L-Alanine/L-Serine Na-Dependent Exchange (Ala-L In) | Sodium [extracellular space] + L-Alanine [extracellular space] + L-Serine [cytosol] => Sodium [cytosol] + L-Alanine [cytosol] + L-Serine [extracellular space] | several | - | (SLC1A4) or (SLC1A5) | -
THRALANaEx: L-Alanine/L-Threonine Na-Dependent Exchange (Thr-L In) | Sodium [extracellular space] + L-Alanine [cytosol] + L-Threonine [extracellular space] => Sodium [cytosol] + L-Alanine [extracellular space] + L-Threonine [cytosol] | several | - | (SLC1A4) or (SLC1A5) | -
ALAt4: Alanine-Sodium Symporter | Sodium [extracellular space] + L-Alanine [extracellular space] => Sodium [cytosol] + L-Alanine [cytosol] | several | - | (SLC38A2) or (SLC7A2) or (SLC6A14) or (SLC7A1) or (SLC38A1) or (SLC38A4) or (SLC7A3) or ((SLC6A19) and (CLTRN or ACE2)) | -
r1559: Amino Acid-Polyamine-Organocation (Apc) Tcdb:2.A.3.8.1 | L-Alanine [extracellular space] + L-Serine [cytosol] <=> L-Alanine [cytosol] + L-Serine [extracellular space] | several | - | SLC7A5 | -
r1560: Amino Acid-Polyamine-Organocation (Apc) Tcdb:2.A.3.8.1 | L-Alanine [extracellular space] + L-Methionine [cytosol] <=> L-Alanine [cytosol] + L-Methionine [extracellular space] | several | - | SLC7A5 | -
r1561: Amino Acid-Polyamine-Organocation (Apc) Tcdb:2.A.3.8.1 | L-Alanine [extracellular space] + L-Tryptophan [cytosol] <=> L-Alanine [cytosol] + L-Tryptophan [extracellular space] | several | - | SLC7A5 | -
r1562: Amino Acid-Polyamine-Organocation (Apc) Tcdb:2.A.3.8.1 | L-Alanine [extracellular space] + L-Phenylalanine [cytosol] <=> L-Alanine [cytosol] + L-Phenylalanine [extracellular space] | several | - | SLC7A5 | -
r1563: Amino Acid-Polyamine-Organocation (Apc) Tcdb:2.A.3.8.1 | L-Alanine [extracellular space] + L-Tyrosine [cytosol] <=> L-Alanine [cytosol] + L-Tyrosine [extracellular space] | several | - | SLC7A5 | -
r1564: Amino Acid-Polyamine-Organocation (Apc) Tcdb:2.A.3.8.1 | L-Alanine [extracellular space] + L-Cysteine [cytosol] <=> L-Alanine [cytosol] + L-Cysteine [extracellular space] | several | - | SLC7A5 | -
r1565: Amino Acid-Polyamine-Organocation (Apc) Tcdb:2.A.3.8.1 | L-Alanine [extracellular space] + L-Leucine [cytosol] <=> L-Alanine [cytosol] + L-Leucine [extracellular space] | several | - | SLC7A5 | -
r1566: Amino Acid-Polyamine-Organocation (Apc) Tcdb:2.A.3.8.1 | L-Alanine [extracellular space] + L-Proline [cytosol] <=> L-Alanine [cytosol] + L-Proline [extracellular space] | several | - | SLC7A5 | -
r1567: Amino Acid-Polyamine-Organocation (Apc) Tcdb:2.A.3.8.1 | L-Alanine [extracellular space] + L-Asparagine [cytosol] <=> L-Alanine [cytosol] + L-Asparagine [extracellular space] | several | - | SLC7A5 | -
r1568: Amino Acid-Polyamine-Organocation (Apc) Tcdb:2.A.3.8.1 | L-Alanine [extracellular space] + L-Valine [cytosol] <=> L-Alanine [cytosol] + L-Valine [extracellular space] | several | - | SLC7A5 | -
r1569: Amino Acid-Polyamine-Organocation (Apc) Tcdb:2.A.3.8.1 | L-Alanine [extracellular space] + L-Threonine [cytosol] <=> L-Alanine [cytosol] + L-Threonine [extracellular space] | several | - | SLC7A5 | -
r1570: Amino Acid-Polyamine-Organocation (Apc) Tcdb:2.A.3.8.1 | L-Alanine [extracellular space] + L-Homoserine [cytosol] <=> L-Alanine [cytosol] + L-Homoserine [extracellular space] | several | - | SLC7A5 | -
r1571: Amino Acid-Polyamine-Organocation (Apc) Tcdb:2.A.3.8.1 | L-Alanine [extracellular space] + L-Isoleucine [cytosol] <=> L-Alanine [cytosol] + L-Isoleucine [extracellular space] | several | - | SLC7A5 | -
r1672: Y+Lat2 Utilized Transport | Sodium [extracellular space] + L-Alanine [cytosol] + Glycine [extracellular space] => Sodium [cytosol] + L-Alanine [extracellular space] + Glycine [cytosol] | several | - | SLC7A6 | -
ALATHRNaEx: L-Alanine/L-Threonine Na-Dependent Exchange (Ala-L In) | Sodium [extracellular space] + L-Alanine [extracellular space] + L-Threonine [cytosol] => Sodium [cytosol] + L-Alanine [cytosol] + L-Threonine [extracellular space] | several | - | (SLC1A4) or (SLC1A5) | -
r1733: Y+Lat2 Utilized Transport | Sodium [extracellular space] + L-Alanine [cytosol] + L-Methionine [extracellular space] => Sodium [cytosol] + L-Alanine [extracellular space] + L-Methionine [cytosol] | several | - | SLC7A6 | -
r1687: Y+Lat2 Utilized Transport | Sodium [extracellular space] + L-Alanine [extracellular space] + Glycine [cytosol] => Sodium [cytosol] + L-Alanine [cytosol] + Glycine [extracellular space] | several | - | SLC7A6 | -
r1748: Y+Lat2 Utilized Transport | Sodium [extracellular space] + L-Alanine [cytosol] + L-Tryptophan [extracellular space] => Sodium [cytosol] + L-Alanine [extracellular space] + L-Tryptophan [cytosol] | several | - | SLC7A6 | -
r1690: Y+Lat2 Utilized Transport | Sodium [extracellular space] + L-Alanine [extracellular space] + L-Methionine [cytosol] => Sodium [cytosol] + L-Alanine [cytosol] + L-Methionine [extracellular space] | several | - | SLC7A6 | -
r1763: Y+Lat2 Utilized Transport | Sodium [extracellular space] + L-Alanine [cytosol] + L-Phenylalanine [extracellular space] => Sodium [cytosol] + L-Alanine [extracellular space] + L-Phenylalanine [cytosol] | several | - | SLC7A6 | -
r1691: Y+Lat2 Utilized Transport | Sodium [extracellular space] + L-Alanine [extracellular space] + L-Tryptophan [cytosol] => Sodium [cytosol] + L-Alanine [cytosol] + L-Tryptophan [extracellular space] | several | - | SLC7A6 | -
r1778: Y+Lat2 Utilized Transport | Sodium [extracellular space] + L-Alanine [cytosol] + L-Tyrosine [extracellular space] => Sodium [cytosol] + L-Alanine [extracellular space] + L-Tyrosine [cytosol] | several | - | SLC7A6 | -
r1692: Y+Lat2 Utilized Transport | Sodium [extracellular space] + L-Alanine [extracellular space] + L-Phenylalanine [cytosol] => Sodium [cytosol] + L-Alanine [cytosol] + L-Phenylalanine [extracellular space] | several | - | SLC7A6 | -
r1808: Y+Lat2 Utilized Transport | Sodium [extracellular space] + L-Alanine [cytosol] + L-Leucine [extracellular space] => Sodium [cytosol] + L-Alanine [extracellular space] + L-Leucine [cytosol] | several | - | SLC7A6 | -
r1693: Y+Lat2 Utilized Transport | Sodium [extracellular space] + L-Alanine [extracellular space] + L-Tyrosine [cytosol] => Sodium [cytosol] + L-Alanine [cytosol] + L-Tyrosine [extracellular space] | several | - | SLC7A6 | -
r1823: Y+Lat2 Utilized Transport | Sodium [extracellular space] + L-Alanine [cytosol] + L-Proline [extracellular space] => Sodium [cytosol] + L-Alanine [extracellular space] + L-Proline [cytosol] | several | - | SLC7A6 | -
r1695: Y+Lat2 Utilized Transport | Sodium [extracellular space] + L-Alanine [extracellular space] + L-Leucine [cytosol] => Sodium [cytosol] + L-Alanine [cytosol] + L-Leucine [extracellular space] | several | - | SLC7A6 | -
r1853: Y+Lat2 Utilized Transport | Sodium [extracellular space] + L-Alanine [cytosol] + L-Valine [extracellular space] => Sodium [cytosol] + L-Alanine [extracellular space] + L-Valine [cytosol] | several | - | SLC7A6 | -
r1696: Y+Lat2 Utilized Transport | Sodium [extracellular space] + L-Alanine [extracellular space] + L-Proline [cytosol] => Sodium [cytosol] + L-Alanine [cytosol] + L-Proline [extracellular space] | several | - | SLC7A6 | -
r1883: Y+Lat2 Utilized Transport | Sodium [extracellular space] + L-Alanine [cytosol] + L-Homoserine [extracellular space] => Sodium [cytosol] + L-Alanine [extracellular space] + L-Homoserine [cytosol] | several | - | SLC7A6 | -
r1698: Y+Lat2 Utilized Transport | Sodium [extracellular space] + L-Alanine [extracellular space] + L-Valine [cytosol] => Sodium [cytosol] + L-Alanine [cytosol] + L-Valine [extracellular space] | several | - | SLC7A6 | -
r1898: Y+Lat2 Utilized Transport | Sodium [extracellular space] + L-Alanine [cytosol] + L-Isoleucine [extracellular space] => Sodium [cytosol] + L-Alanine [extracellular space] + L-Isoleucine [cytosol] | several | - | SLC7A6 | -
r1700: Y+Lat2 Utilized Transport | Sodium [extracellular space] + L-Alanine [extracellular space] + L-Homoserine [cytosol] => Sodium [cytosol] + L-Alanine [cytosol] + L-Homoserine [extracellular space] | several | - | SLC7A6 | -
ALAALACNc: Hydrolysis of Alanylalanine | H2O + D-Alanyl-D-Alanine <=> 2 L-Alanine | cytosol | - | CNDP1 or CNDP2 | -
ALAPAT4te: Transport of Alanine via Pat4 | L-Alanine [extracellular space] <=> L-Alanine [cytosol] | several | - | SLC36A4 | -
ALAt2r: L-Alanine Reversible Transport via Proton Symport | H+ [extracellular space] + L-Alanine [extracellular space] <=> H+ [cytosol] + L-Alanine [cytosol] | several | - | SLC36A2 or SLC36A1 | -
HOMt4: L-Homoserine via Sodium Symport | Sodium [extracellular space] + L-Homoserine [extracellular space] => Sodium [cytosol] + L-Homoserine [cytosol] | several | - | (SLC7A1) or (SLC7A3) or (SLC7A2) | -
r1556: Amino Acid-Polyamine-Organocation (Apc) Tcdb:2.A.3.8.1 | Glycine [extracellular space] + L-Homoserine [cytosol] <=> Glycine [cytosol] + L-Homoserine [extracellular space] | several | - | SLC7A5 | -
CYSGLYexR: L-Cysteine/Glycine Reversible Exchanger | L-Cysteine [cytosol] + Glycine [extracellular space] <=> L-Cysteine [extracellular space] + Glycine [cytosol] | several | - | (SLC3A2) and (SLC7A8) or (SLC3A2) and (SLC7A8) or (SLC7A10) and (SLC3A2) | -
CYSASNNaEx: L-Cysteine/L-Asparagine Na-Dependent Exchange (Cys-L In) | Sodium [extracellular space] + L-Asparagine [cytosol] + L-Cysteine [extracellular space] => Sodium [cytosol] + L-Asparagine [extracellular space] + L-Cysteine [cytosol] | several | - | SLC1A5 | -
ASNCYSNaEx: L-Cysteine/L-Asparagine Na-Dependent Exchange (Asn-L In) | Sodium [extracellular space] + L-Asparagine [extracellular space] + L-Cysteine [cytosol] => Sodium [cytosol] + L-Asparagine [cytosol] + L-Cysteine [extracellular space] | several | - | SLC1A5 | -
ASNtN1: Asparagine Transport (Na, H Coupled) | H+ [cytosol] + 2 Sodium [extracellular space] + L-Asparagine [extracellular space] <=> H+ [extracellular space] + 2 Sodium [cytosol] + L-Asparagine [cytosol] | several | - | (SLC38A5) or (SLC38A3) | -
GLNASNNaEx: L-Glutamine/L-Asparagine Na-Dependent Exchange (Gln-L In) | Sodium [extracellular space] + L-Asparagine [cytosol] + L-Glutamine [extracellular space] => Sodium [cytosol] + L-Asparagine [extracellular space] + L-Glutamine [cytosol] | several | - | SLC1A5 | -
ASNGLNNaEx: L-Glutamine/L-Asparagine Na-Dependent Exchange (Asn-L In) | Sodium [extracellular space] + L-Asparagine [extracellular space] + L-Glutamine [cytosol] => Sodium [cytosol] + L-Asparagine [cytosol] + L-Glutamine [extracellular space] | several | - | SLC1A5 | -
SERASNNaEx: L-Serine/L-Asparagine Na-Dependent Exchange (Ser-L In) | Sodium [extracellular space] + L-Asparagine [cytosol] + L-Serine [extracellular space] => Sodium [cytosol] + L-Asparagine [extracellular space] + L-Serine [cytosol] | several | - | SLC1A5 | -
ASNSERNaEx: L-Serine/L-Asparagine Na-Dependent Exchange (Asn-L In) | Sodium [extracellular space] + L-Asparagine [extracellular space] + L-Serine [cytosol] => Sodium [cytosol] + L-Asparagine [cytosol] + L-Serine [extracellular space] | several | - | SLC1A5 | -
THRASNNaEx: L-Threonine/L-Asparagine Na-Dependent Exchange (Thr-L In) | Sodium [extracellular space] + L-Asparagine [cytosol] + L-Threonine [extracellular space] => Sodium [cytosol] + L-Asparagine [extracellular space] + L-Threonine [cytosol] | several | - | SLC1A5 | -
ASNt4: L-Asparagine Transport in via Sodium Symport | Sodium [extracellular space] + L-Asparagine [extracellular space] => Sodium [cytosol] + L-Asparagine [cytosol] | several | - | (SLC38A1) or (SLC6A14) or (SLC38A2) or (SLC38A4) or ((SLC6A19) and (CLTRN or ACE2)) | -
r1553: Amino Acid-Polyamine-Organocation (Apc) Tcdb:2.A.3.8.1 | L-Asparagine [cytosol] + Glycine [extracellular space] <=> L-Asparagine [extracellular space] + Glycine [cytosol] | several | - | SLC7A5 | -
ASNTHRNaEx: L-Threonine/L-Asparagine Na-Dependent Exchange (Asn-L In) | Sodium [extracellular space] + L-Asparagine [extracellular space] + L-Threonine [cytosol] => Sodium [cytosol] + L-Asparagine [cytosol] + L-Threonine [extracellular space] | several | - | SLC1A5 | -
r1580: Amino Acid-Polyamine-Organocation (Apc) Tcdb:2.A.3.8.1 | L-Asparagine [cytosol] + L-Glutamine [extracellular space] <=> L-Asparagine [extracellular space] + L-Glutamine [cytosol] | several | - | SLC7A5 | -
r1592: Amino Acid-Polyamine-Organocation (Apc) Tcdb:2.A.3.8.1 | L-Asparagine [cytosol] + L-Serine [extracellular space] <=> L-Asparagine [extracellular space] + L-Serine [cytosol] | several | - | SLC7A5 | -
r1603: Amino Acid-Polyamine-Organocation (Apc) Tcdb:2.A.3.8.1 | L-Asparagine [cytosol] + L-Methionine [extracellular space] <=> L-Asparagine [extracellular space] + L-Methionine [cytosol] | several | - | SLC7A5 | -
r1613: Amino Acid-Polyamine-Organocation (Apc) Tcdb:2.A.3.8.1 | L-Asparagine [cytosol] + L-Tryptophan [extracellular space] <=> L-Asparagine [extracellular space] + L-Tryptophan [cytosol] | several | - | SLC7A5 | -
r1622: Amino Acid-Polyamine-Organocation (Apc) Tcdb:2.A.3.8.1 | L-Asparagine [cytosol] + L-Phenylalanine [extracellular space] <=> L-Asparagine [extracellular space] + L-Phenylalanine [cytosol] | several | - | SLC7A5 | -
r1630: Amino Acid-Polyamine-Organocation (Apc) Tcdb:2.A.3.8.1 | L-Asparagine [cytosol] + L-Tyrosine [extracellular space] <=> L-Asparagine [extracellular space] + L-Tyrosine [cytosol] | several | - | SLC7A5 | -
r1637: Amino Acid-Polyamine-Organocation (Apc) Tcdb:2.A.3.8.1 | L-Asparagine [cytosol] + L-Cysteine [extracellular space] <=> L-Asparagine [extracellular space] + L-Cysteine [cytosol] | several | - | SLC7A5 | -
r1643: Amino Acid-Polyamine-Organocation (Apc) Tcdb:2.A.3.8.1 | L-Asparagine [cytosol] + L-Leucine [extracellular space] <=> L-Asparagine [extracellular space] + L-Leucine [cytosol] | several | - | SLC7A5 | -
r1648: Amino Acid-Polyamine-Organocation (Apc) Tcdb:2.A.3.8.1 | L-Asparagine [cytosol] + L-Proline [extracellular space] <=> L-Asparagine [extracellular space] + L-Proline [cytosol] | several | - | SLC7A5 | -
r1653: Amino Acid-Polyamine-Organocation (Apc) Tcdb:2.A.3.8.1 | L-Asparagine [extracellular space] + L-Valine [cytosol] <=> L-Asparagine [cytosol] + L-Valine [extracellular space] | several | - | SLC7A5 | -
r1654: Amino Acid-Polyamine-Organocation (Apc) Tcdb:2.A.3.8.1 | L-Asparagine [extracellular space] + L-Threonine [cytosol] <=> L-Asparagine [cytosol] + L-Threonine [extracellular space] | several | - | SLC7A5 | -
r1655: Amino Acid-Polyamine-Organocation (Apc) Tcdb:2.A.3.8.1 | L-Asparagine [extracellular space] + L-Homoserine [cytosol] <=> L-Asparagine [cytosol] + L-Homoserine [extracellular space] | several | - | SLC7A5 | -
r1656: Amino Acid-Polyamine-Organocation (Apc) Tcdb:2.A.3.8.1 | L-Asparagine [extracellular space] + L-Isoleucine [cytosol] <=> L-Asparagine [cytosol] + L-Isoleucine [extracellular space] | several | - | SLC7A5 | -
r1682: Y+Lat2 Utilized Transport | Sodium [extracellular space] + L-Asparagine [cytosol] + Glycine [extracellular space] => Sodium [cytosol] + L-Asparagine [extracellular space] + Glycine [cytosol] | several | - | SLC7A6 | -
r1837: Y+Lat2 Utilized Transport | Sodium [extracellular space] + L-Asparagine [extracellular space] + Glycine [cytosol] => Sodium [cytosol] + L-Asparagine [cytosol] + Glycine [extracellular space] | several | - | SLC7A6 | -
r1742: Y+Lat2 Utilized Transport | Sodium [extracellular space] + L-Asparagine [cytosol] + L-Methionine [extracellular space] => Sodium [cytosol] + L-Asparagine [extracellular space] + L-Methionine [cytosol] | several | - | SLC7A6 | -
r1841: Y+Lat2 Utilized Transport | Sodium [extracellular space] + L-Asparagine [extracellular space] + L-Methionine [cytosol] => Sodium [cytosol] + L-Asparagine [cytosol] + L-Methionine [extracellular space] | several | - | SLC7A6 | -
r1757: Y+Lat2 Utilized Transport | Sodium [extracellular space] + L-Asparagine [cytosol] + L-Tryptophan [extracellular space] => Sodium [cytosol] + L-Asparagine [extracellular space] + L-Tryptophan [cytosol] | several | - | SLC7A6 | -
r1842: Y+Lat2 Utilized Transport | Sodium [extracellular space] + L-Asparagine [extracellular space] + L-Tryptophan [cytosol] => Sodium [cytosol] + L-Asparagine [cytosol] + L-Tryptophan [extracellular space] | several | - | SLC7A6 | -
r1772: Y+Lat2 Utilized Transport | Sodium [extracellular space] + L-Asparagine [cytosol] + L-Phenylalanine [extracellular space] => Sodium [cytosol] + L-Asparagine [extracellular space] + L-Phenylalanine [cytosol] | several | - | SLC7A6 | -
r1843: Y+Lat2 Utilized Transport | Sodium [extracellular space] + L-Asparagine [extracellular space] + L-Phenylalanine [cytosol] => Sodium [cytosol] + L-Asparagine [cytosol] + L-Phenylalanine [extracellular space] | several | - | SLC7A6 | -
r1787: Y+Lat2 Utilized Transport | Sodium [extracellular space] + L-Asparagine [cytosol] + L-Tyrosine [extracellular space] => Sodium [cytosol] + L-Asparagine [extracellular space] + L-Tyrosine [cytosol] | several | - | SLC7A6 | -
r1844: Y+Lat2 Utilized Transport | Sodium [extracellular space] + L-Asparagine [extracellular space] + L-Tyrosine [cytosol] => Sodium [cytosol] + L-Asparagine [cytosol] + L-Tyrosine [extracellular space] | several | - | SLC7A6 | -
r1817: Y+Lat2 Utilized Transport | Sodium [extracellular space] + L-Asparagine [cytosol] + L-Leucine [extracellular space] => Sodium [cytosol] + L-Asparagine [extracellular space] + L-Leucine [cytosol] | several | - | SLC7A6 | -
r1846: Y+Lat2 Utilized Transport | Sodium [extracellular space] + L-Asparagine [extracellular space] + L-Leucine [cytosol] => Sodium [cytosol] + L-Asparagine [cytosol] + L-Leucine [extracellular space] | several | - | SLC7A6 | -
r1832: Y+Lat2 Utilized Transport | Sodium [extracellular space] + L-Asparagine [cytosol] + L-Proline [extracellular space] => Sodium [cytosol] + L-Asparagine [extracellular space] + L-Proline [cytosol] | several | - | SLC7A6 | -
r1847: Y+Lat2 Utilized Transport | Sodium [extracellular space] + L-Asparagine [extracellular space] + L-Proline [cytosol] => Sodium [cytosol] + L-Asparagine [cytosol] + L-Proline [extracellular space] | several | - | SLC7A6 | -
r1863: Y+Lat2 Utilized Transport | Sodium [extracellular space] + L-Asparagine [cytosol] + L-Valine [extracellular space] => Sodium [cytosol] + L-Asparagine [extracellular space] + L-Valine [cytosol] | several | - | SLC7A6 | -
r1848: Y+Lat2 Utilized Transport | Sodium [extracellular space] + L-Asparagine [extracellular space] + L-Valine [cytosol] => Sodium [cytosol] + L-Asparagine [cytosol] + L-Valine [extracellular space] | several | - | SLC7A6 | -
r1893: Y+Lat2 Utilized Transport | Sodium [extracellular space] + L-Asparagine [cytosol] + L-Homoserine [extracellular space] => Sodium [cytosol] + L-Asparagine [extracellular space] + L-Homoserine [cytosol] | several | - | SLC7A6 | -
r1850: Y+Lat2 Utilized Transport | Sodium [extracellular space] + L-Asparagine [extracellular space] + L-Homoserine [cytosol] => Sodium [cytosol] + L-Asparagine [cytosol] + L-Homoserine [extracellular space] | several | - | SLC7A6 | -
r1908: Y+Lat2 Utilized Transport | Sodium [extracellular space] + L-Asparagine [cytosol] + L-Isoleucine [extracellular space] => Sodium [cytosol] + L-Asparagine [extracellular space] + L-Isoleucine [cytosol] | several | - | SLC7A6 | -
r1851: Y+Lat2 Utilized Transport | Sodium [extracellular space] + L-Asparagine [extracellular space] + L-Isoleucine [cytosol] => Sodium [cytosol] + L-Asparagine [cytosol] + L-Isoleucine [extracellular space] | several | - | SLC7A6 | -
ILEtec: Transport of L-Isoleucine  via Diffusion | L-Isoleucine [extracellular space] <=> L-Isoleucine [cytosol] | several | - | (SLC43A1) or (SLC43A2) | -
r1557: Amino Acid-Polyamine-Organocation (Apc) Tcdb:2.A.3.8.1 | Glycine [extracellular space] + L-Isoleucine [cytosol] <=> Glycine [cytosol] + L-Isoleucine [extracellular space] | several | - | SLC7A5 | -
GLYt7_211_r: Transport of Glycine   via Sodium And Chloride Symport (2:1:1), Reversible | 2 Sodium [extracellular space] + Glycine [extracellular space] + Chloride [extracellular space] <=> 2 Sodium [cytosol] + Glycine [cytosol] + Chloride [cytosol] | several | - | (SLC6A9) or (SLC6A9) | -
HCO3_CLt: Bicarbonate Transport (Cl-/Hco3- Exchange) | Bicarbonate [extracellular space] + Chloride [cytosol] <=> Bicarbonate [cytosol] + Chloride [extracellular space] | several | - | (SLC4A2) or (SLC4A9) or (SLC4A1) or (SLC4A3) or (SLC4A3) | -
CLHCO3tex2: Chloride Transport via Bicarbonate Antiport (2:1) | Bicarbonate [cytosol] + 2 Chloride [extracellular space] => Bicarbonate [extracellular space] + 2 Chloride [cytosol] | several | - | (SLC26A6) or (SLC26A6) or (SLC26A6) | -
KCC2t: K+-Cl- Symporter (NH4+) | Ammonium [extracellular space] + Chloride [extracellular space] <=> Ammonium [cytosol] + Chloride [cytosol] | several | - | (SLC12A4) or (SLC12A7) or (SLC12A6) | -
KCCt: K+-Cl- Symport | Potassium [extracellular space] + Chloride [extracellular space] <=> Potassium [cytosol] + Chloride [cytosol] | several | - | (SLC12A7) or (SLC12A5) or (SLC12A6) or (SLC12A4) | -
NAHCO3_HCLt: Bicarbonate Transport (HCl/ (Hcl/NaHCO3 Exchange) | H+ [cytosol] + Bicarbonate [extracellular space] + Sodium [extracellular space] + Chloride [cytosol] <=> H+ [extracellular space] + Bicarbonate [cytosol] + Sodium [cytosol] + Chloride [extracellular space] | several | - | (SLC4A8) or (SLC4A10) | -
CLOHtex2: Chloride Transport via Hydroxide Antiport (2:1) | H2O [cytosol] + 2 Chloride [extracellular space] => H2O [extracellular space] + 2 Chloride [cytosol] | several | - | (SLC26A6) or (SLC26A6) or (SLC26A6) | -
NKCC2t: Na+-K+-Cl- Symport (NH4+) | Sodium [extracellular space] + Ammonium [extracellular space] + 2 Chloride [extracellular space] <=> Ammonium [cytosol] + Sodium [cytosol] + 2 Chloride [cytosol] | several | - | (SLC12A1) or (SLC12A2) | -
NKCCt: Na+-K+-Cl- Symport | Sodium [extracellular space] + Potassium [extracellular space] + 2 Chloride [extracellular space] <=> Sodium [cytosol] + Potassium [cytosol] + 2 Chloride [cytosol] | several | - | (SLC12A1) or (SLC12A2) | -
SO4CLtex2: Sulfate Transport via Chloride Antiport (2:1) | Chloride [cytosol] + 2 Sulfate [extracellular space] => Chloride [extracellular space] + 2 Sulfate [cytosol] | several | - | (SLC26A6) or (SLC26A6) or (SLC26A6) | -
CLOXAtex2: Chloride Transport via Oxalate Antiport (2:1) | 2 Chloride [extracellular space] + Oxalate [cytosol] => 2 Chloride [cytosol] + Oxalate [extracellular space] | several | - | (SLC26A6) or (SLC26A6) or (SLC26A6) | -
GLYt7_311_r: Glycine Reversible Transport via Sodium And Chloride Symport (3:1:1) | 3 Sodium [extracellular space] + Glycine [extracellular space] + Chloride [extracellular space] <=> 3 Sodium [cytosol] + Glycine [cytosol] + Chloride [cytosol] | several | - | SLC6A5 | -
CLCFTRte: Chloride Transport by Cftr | Chloride [cytosol] <=> Chloride [extracellular space] | several | - | CFTR | -
r1540: Neurotransmitter:Sodium Symporter (Nss) Tcdb:2.A.22.3.3 | Sodium [extracellular space] + Chloride [extracellular space] + Taurine [extracellular space] => Sodium [cytosol] + Chloride [cytosol] + Taurine [cytosol] | several | - | SLC6A6 | -
GABABGTtc: GABA Transport by Bgt | Sodium [extracellular space] + 4-Aminobutanoate [extracellular space] + Chloride [extracellular space] <=> Sodium [cytosol] + 4-Aminobutanoate [cytosol] + Chloride [cytosol] | several | - | SLC6A12 | -
ABUTt4_2_r: 4-Aminobutyrate Reversible Transport in via Sodium Symport (1:2) | 2 Sodium [extracellular space] + 4-Aminobutanoate [extracellular space] <=> 2 Sodium [cytosol] + 4-Aminobutanoate [cytosol] | several | - | (SLC6A1) or (SLC6A11) or (SLC6A13) or (SLC6A12) | -
GABAVESSEC: GABA Secretion via Secretory Vesicle (ATP Driven) | H2O [cytosol] + ATP [cytosol] + 4-Aminobutanoate [cytosol] => H+ [cytosol] + ADP [cytosol] + Orthophosphate [cytosol] + 4-Aminobutanoate [extracellular space] | several | - | SLC32A1 | -
ABUTt2r: Transport of 4-Aminobutyrate  via Proton Symport, Reversible | H+ [extracellular space] + 4-Aminobutanoate [extracellular space] <=> H+ [cytosol] + 4-Aminobutanoate [cytosol] | several | - | SLC36A1 | -
HMR_9613: HMR 9613 | 2 Sodium [extracellular space] + 4-Aminobutanoate [extracellular space] + Chloride [extracellular space] => 2 Sodium [cytosol] + 4-Aminobutanoate [cytosol] + Chloride [cytosol] | several | - | SLC6A13 or SLC6A11 or SLC6A1 | -
CE4970te: 2-Methylbutyrylglycine Transport, Extracellular | 3 Sodium [cytosol] + Chloride [cytosol] + 2-Methylbutyrylglycine [cytosol] <=> 3 Sodium [extracellular space] + Chloride [extracellular space] + 2-Methylbutyrylglycine [extracellular space] | several | - | SLC6A5 | -
BALABETAtc: Transport of Beta Alanine by Beta Transport System | 2 Sodium [extracellular space] + Beta-Alanine [extracellular space] + Chloride [extracellular space] => 2 Sodium [cytosol] + Beta-Alanine [cytosol] + Chloride [cytosol] | several | - | SLC6A6 | -
BALAVECSEC: B-Alanine Secretion via Secretory Vesicle (ATP Driven) | H2O [cytosol] + ATP [cytosol] + Beta-Alanine [cytosol] => H+ [cytosol] + ADP [cytosol] + Orthophosphate [cytosol] + Beta-Alanine [extracellular space] | several | - | SLC32A1 | -
r0899: Amino Acid Transporter Atb0+ Facilitated Diffusion | Beta-Alanine [cytosol] <=> Beta-Alanine [extracellular space] | several | - | - | -
BALAPAT1tc: Transport of Beta Alanine by Pat1 in Renal And Intestinal Cells | H+ [extracellular space] + Beta-Alanine [extracellular space] => H+ [cytosol] + Beta-Alanine [cytosol] | several | - | SLC36A1 | -
CE2026te: 3-Methyl-Crotonyl-Glycine Transport, Extracellular | 3 Sodium [cytosol] + Chloride [cytosol] + 3-Methylcrotonoylglycine [cytosol] <=> 3 Sodium [extracellular space] + Chloride [extracellular space] + 3-Methylcrotonoylglycine [extracellular space] | several | - | SLC6A5 | -
TAUBETAtc: Transport of Taurine by Beta Transport System | 2 Sodium [extracellular space] + Chloride [extracellular space] + Taurine [extracellular space] => 2 Sodium [cytosol] + Chloride [cytosol] + Taurine [cytosol] | several | - | SLC6A6 | -
CE4968te: Isovalerylglycine Transport, Extracellular | 3 Sodium [cytosol] + Chloride [cytosol] + Isovalerylglycine [cytosol] <=> 3 Sodium [extracellular space] + Chloride [extracellular space] + Isovalerylglycine [extracellular space] | several | - | SLC6A5 | -
HMR_6533 | 2 Chloride [extracellular space] + Hydroxide Ion [cytosol] => 2 Chloride [cytosol] + Hydroxide Ion [extracellular space] | several | - | SLC26A6 | -
APRGSTRNt1e: Hydroxyprogesterone Transport, Antiport | (20S)-20-Hydroxypregn-4-En-3-One [extracellular space] + Hydroxide Ion [cytosol] <=> (20S)-20-Hydroxypregn-4-En-3-One [cytosol] + Hydroxide Ion [extracellular space] | several | - | SLC19A1 | -